Pathway: Biosynthesis of cofactors - Hankyongella ginsenosidimutans
KEGG pathway hgn01240
Organism: Hankyongella ginsenosidimutans (Prokaryotes > Bacteria > Alphaproteobacteria > Hankyongella)
Derived from the reference map by orthology, which does not show that the pathway is active here.
Only part of this genome's gene assignments is listed here.
Class: Pathway map

Lipoic acid biosynthesis, plants and bacteria, octanoyl-ACP => dihydrolipoyl-E2/H (module M00881, partly present)
(1) Octanoyl-[acp] => [Lipoyl-carrier protein E2]-N6-octanoyl-L-lysine. Reaction R12427.
(2) [Lipoyl-carrier protein E2]-N6-octanoyl-L-lysine => Enzyme N6-(dihydrolipoyl)lysine. [Lipoyl-carrier protein E2]-N6-octanoyl-L-lysine + [Fe-S] cluster scaffold protein carrying a [4Fe-4S]2+ cluster + 2 S-Adenosyl-L-methionine + 2 Reduced [2Fe-2S] ferredoxin + 8 H+ <=> Enzyme N6-(dihydrolipoyl)lysine + [Fe-S] cluster scaffold protein + 2 Hydrogen sulfide + 4 Fe2+ + 2 L-Methionine + 2 5'-Deoxyadenosine + 2 Oxidized [2Fe-2S] ferredoxin (R12423, EC 2.8.1.8). Catalysed by lipoyl synthase: lipA (E6W36_12660).
(3) From the substrate of step 1: Octanoyl-[acp] => [Glycine cleavage system H]-N6-octanoyl-L-lysine. Reaction R12428.
(4) [Glycine cleavage system H]-N6-octanoyl-L-lysine => Dihydrolipoylprotein. [Glycine cleavage system H]-N6-octanoyl-L-lysine + [Fe-S] cluster scaffold protein carrying a [4Fe-4S]2+ cluster + 2 S-Adenosyl-L-methionine + 2 Reduced [2Fe-2S] ferredoxin + 8 H+ <=> Dihydrolipoylprotein + [Fe-S] cluster scaffold protein + 2 Hydrogen sulfide + 4 Fe2+ + 2 L-Methionine + 2 5'-Deoxyadenosine + 2 Oxidized [2Fe-2S] ferredoxin (R12424, EC 2.8.1.8). Catalysed by lipoyl synthase: lipA.

Further reactions
* Uroporphyrinogen III => Precorrin 2. 2 S-Adenosyl-L-methionine + Uroporphyrinogen III <=> 2 S-Adenosyl-L-homocysteine + Precorrin 2 (R03194, EC 2.1.1.107). Catalysed by uroporphyrin-III C-methyltransferase: cobA (E6W36_08265).
* 5-Aminolevulinate => Porphobilinogen. 2 5-Aminolevulinate <=> Porphobilinogen + 2 H2O (R00036, EC 4.2.1.24). Catalysed by porphobilinogen synthase: hemB (E6W36_13280).
* Protoporphyrinogen IX => Protoporphyrin. Protoporphyrinogen IX + 3 Acceptor <=> Protoporphyrin + 3 Reduced acceptor (R12605, EC 1.3.99.-). Catalysed by protoporphyrinogen IX oxidase: hemJ (E6W36_06890).
* Enoylglutaryl-[acp] methyl ester => Glutaryl-[acp] methyl ester. Enoylglutaryl-[acp] methyl ester + NADPH + H+ <=> Glutaryl-[acp] methyl ester + NADP+ (R10118, EC 1.3.1.10). Catalysed by enoyl-[acyl-carrier protein] reductase I: fabI (E6W36_04875).
* Enoylpimeloyl-[acp] methyl ester => Pimeloyl-[acyl-carrier protein] methyl ester. Enoylpimeloyl-[acp] methyl ester + NADPH + H+ <=> Pimeloyl-[acyl-carrier protein] methyl ester + NADP+ (R10122, EC 1.3.1.10). Catalysed by enoyl-[acyl-carrier protein] reductase I: fabI.
* 1-Deoxy-D-xylulose 5-phosphate + Iminoglycine + Thiocarboxy-[sulfur-carrier protein] => 2-[(2R,5Z)-2-Carboxy-4-methylthiazol-5(2H)-ylidene]ethyl phosphate. 1-Deoxy-D-xylulose 5-phosphate + Iminoglycine + Thiocarboxy-[sulfur-carrier protein] <=> 2-[(2R,5Z)-2-Carboxy-4-methylthiazol-5(2H)-ylidene]ethyl phosphate + Sulfur-carrier protein + 2 H2O (R10247, EC 2.8.1.10). Catalysed by thiazole synthase: thiS (E6W36_11115).
* 4-Amino-2-methyl-5-(phosphooxymethyl)pyrimidine => 4-Amino-5-hydroxymethyl-2-methylpyrimidine diphosphate. ATP + 4-Amino-2-methyl-5-(phosphooxymethyl)pyrimidine <=> ADP + 4-Amino-5-hydroxymethyl-2-methylpyrimidine diphosphate (R04509, EC 2.7.4.7). Catalysed by hydroxymethylpyrimidine/phosphomethylpyrimidine kinase: thiD (E6W36_11375).
* Demethylmenaquinol => Menaquinol. Demethylmenaquinol + S-Adenosyl-L-methionine <=> Menaquinol + S-Adenosyl-L-homocysteine (R09736, EC 2.1.1.163). Catalysed by demethylmenaquinone methyltransferase / 2-methoxy-6-polyprenyl-1,4-benzoquinol methylase: E6W36_03850.
* 2-Polyprenyl-6-hydroxyphenol => 2-Polyprenyl-6-methoxyphenol. 2-Polyprenyl-6-hydroxyphenol + S-Adenosyl-L-methionine <=> 2-Polyprenyl-6-methoxyphenol + S-Adenosyl-L-homocysteine (R08769, EC 2.1.1.222). Catalysed by 2-polyprenyl-6-hydroxyphenyl methylase / 3-demethylubiquinone-9 3-methyltransferase: ubiG (E6W36_12140).
* 2-Polyprenyl-6-methoxyphenol => 2-Methoxy-6-all-trans-polyprenyl-1,4-benzoquinol. 2-Polyprenyl-6-methoxyphenol + Oxygen <=> 2-Methoxy-6-all-trans-polyprenyl-1,4-benzoquinol + H2O (R12658, EC 1.14.13.-). Catalysed by 2-octaprenyl-6-methoxyphenol hydroxylase: E6W36_06845.
* 2-Methoxy-6-all-trans-polyprenyl-1,4-benzoquinol => 5-Methoxy-2-methyl-3-(all-trans-polyprenyl)benzene-1,4-diol. S-Adenosyl-L-methionine + 2-Methoxy-6-all-trans-polyprenyl-1,4-benzoquinol <=> S-Adenosyl-L-homocysteine + 5-Methoxy-2-methyl-3-(all-trans-polyprenyl)benzene-1,4-diol (R09737, EC 2.1.1.201). Catalysed by demethylmenaquinone methyltransferase / 2-methoxy-6-polyprenyl-1,4-benzoquinol methylase: E6W36_03850.
* 3-Demethylubiquinol => Ubiquinol. S-Adenosyl-L-methionine + 3-Demethylubiquinol <=> S-Adenosyl-L-homocysteine + Ubiquinol (R12657, EC 2.1.1.64). Catalysed by 2-polyprenyl-6-hydroxyphenyl methylase / 3-demethylubiquinone-9 3-methyltransferase: ubiG.
* Cob(II)yrinate a,c diamide => Adenosyl cobyrinate a,c diamide. 2 ATP + 2 Cob(II)yrinate a,c diamide + [Reduced NADPH---hemoprotein reductase] <=> 2 Triphosphate + 2 Adenosyl cobyrinate a,c diamide + [Oxidized NADPH---hemoprotein reductase] (R12184, EC 2.5.1.17). Catalysed by cob(I)alamin adenosyltransferase: cobO (E6W36_08995).
* Adenosyl cobinamide => Adenosyl cobinamide phosphate. Adenosyl cobinamide + ATP <=> Adenosyl cobinamide phosphate + ADP (R05221, EC 2.7.1.156). Catalysed by adenosylcobinamide kinase / adenosylcobinamide-phosphate guanylyltransferase: cobU (E6W36_09005).
* Adenosyl cobinamide => Adenosyl cobinamide phosphate. Adenosyl cobinamide + GTP <=> Adenosyl cobinamide phosphate + GDP (R06558, EC 2.7.1.156). Catalysed by adenosylcobinamide kinase / adenosylcobinamide-phosphate guanylyltransferase: cobU.
* Adenosyl cobinamide phosphate => Adenosine-GDP-cobinamide. Adenosyl cobinamide phosphate + GTP <=> Adenosine-GDP-cobinamide + Diphosphate (R05222, EC 2.7.7.62). Catalysed by adenosylcobinamide kinase / adenosylcobinamide-phosphate guanylyltransferase: cobU.
* Adenosine-GDP-cobinamide + alpha-Ribazole => Cobamide coenzyme. Cobamide coenzyme + GMP <=> Adenosine-GDP-cobinamide + alpha-Ribazole (R05223, EC 2.7.8.26). Catalysed by adenosylcobinamide-GDP ribazoletransferase: E6W36_08980.
* 7,8-Dihydroneopterin => 6-(Hydroxymethyl)-7,8-dihydropterin. 7,8-Dihydroneopterin <=> Glycolaldehyde + 6-(Hydroxymethyl)-7,8-dihydropterin (R03504, EC 4.1.2.25). Catalysed by 7,8-dihydroneopterin aldolase/epimerase/oxygenase: E6W36_07685.
* D-Glucose 1-phosphate => UDP-glucose. UTP + D-Glucose 1-phosphate <=> Diphosphate + UDP-glucose (R00289, EC 2.7.7.9). Catalysed by UTP--glucose-1-phosphate uridylyltransferase: galU (E6W36_00225), galU (E6W36_15900).
* O-Phospho-4-hydroxy-L-threonine => 2-Amino-3-oxo-4-phosphonooxybutyrate. O-Phospho-4-hydroxy-L-threonine + NAD+ <=> 2-Amino-3-oxo-4-phosphonooxybutyrate + NADH + H+ (R05681, EC 1.1.1.262). Catalysed by 4-hydroxythreonine-4-phosphate dehydrogenase: pdxA (E6W36_13910).
* 2-Amino-3-oxo-4-phosphonooxybutyrate => 3-Amino-2-oxopropyl phosphate. 2-Amino-3-oxo-4-phosphonooxybutyrate <=> 3-Amino-2-oxopropyl phosphate + CO2 (R07406, EC 1.1.1.262). Catalysed by 4-hydroxythreonine-4-phosphate dehydrogenase: pdxA.
* Pyridoxine phosphate => Pyridoxal phosphate. Pyridoxine phosphate + Oxygen <=> Hydrogen peroxide + Pyridoxal phosphate (R00278, EC 1.4.3.5). Catalysed by pyridoxamine 5'-phosphate oxidase: pdxH (E6W36_13690).
* 3-Methyl-2-oxobutanoic acid => 2-Dehydropantoate. 5,10-Methylenetetrahydrofolate + 3-Methyl-2-oxobutanoic acid + H2O <=> Tetrahydrofolate + 2-Dehydropantoate (R01226, EC 2.1.2.11). Catalysed by 3-methyl-2-oxobutanoate hydroxymethyltransferase: panB (E6W36_11235).
* D-4'-Phosphopantothenate => (R)-4'-Phosphopantothenoyl-L-cysteine. CTP + D-4'-Phosphopantothenate + L-Cysteine <=> CMP + Diphosphate + (R)-4'-Phosphopantothenoyl-L-cysteine (R04231, EC 6.3.2.5). Catalysed by phosphopantothenoylcysteine decarboxylase / phosphopantothenate---cysteine ligase: coaBC (E6W36_03845).
* (R)-4'-Phosphopantothenoyl-L-cysteine => Pantetheine 4'-phosphate. (R)-4'-Phosphopantothenoyl-L-cysteine <=> Pantetheine 4'-phosphate + CO2 (R03269, EC 4.1.1.36). Catalysed by phosphopantothenoylcysteine decarboxylase / phosphopantothenate---cysteine ligase: coaBC.
* Pantetheine 4'-phosphate => Dephospho-CoA. ATP + Pantetheine 4'-phosphate <=> Diphosphate + Dephospho-CoA (R03035, EC 2.7.7.3). Catalysed by pantetheine-phosphate adenylyltransferase: coaD (E6W36_05880).
* Orotidine 5'-phosphate => UMP. Orotidine 5'-phosphate <=> UMP + CO2 (R00965, EC 4.1.1.23). Catalysed by orotidine-5'-phosphate decarboxylase: pyrF (E6W36_05570).
* (8S)-3',8-Cyclo-7,8-dihydroguanosine 5'-triphosphate => Precursor Z. (8S)-3',8-Cyclo-7,8-dihydroguanosine 5'-triphosphate + H2O <=> Precursor Z + Diphosphate (R11372, EC 4.6.1.17). Catalysed by cyclic pyranopterin monophosphate synthase: moaC (E6W36_14830).
* Molybdopterin => Adenylated molybdopterin. ATP + Molybdopterin <=> Diphosphate + Adenylated molybdopterin (R09726, EC 2.7.7.75). Catalysed by molybdopterin adenylyltransferase: moaB (E6W36_12705), moaB (E6W36_14835).
* 7,8-Dihydroneopterin 3'-triphosphate => 7,8-Dihydroneopterin. 7,8-Dihydroneopterin 3'-triphosphate + 3 H2O <=> 7,8-Dihydroneopterin + 3 Orthophosphate (R04620, EC 3.1.3.1). Catalysed by alkaline phosphatase D: E6W36_06630.
* Phylloquinone => Phylloquinol. Phylloquinone + NADH + H+ <=> Phylloquinol + NAD+ (R03816, EC 1.6.5.2). Catalysed by NAD(P)H dehydrogenase (quinone): wrbA (E6W36_07330).
* 7,8-Dihydroneopterin 3'-triphosphate => 6-Pyruvoyltetrahydropterin. 7,8-Dihydroneopterin 3'-triphosphate <=> 6-Pyruvoyltetrahydropterin + Triphosphate (R04286, EC 4.2.3.12). Catalysed by 6-pyruvoyltetrahydropterin/6-carboxytetrahydropterin synthase: E6W36_00475.
* Menaquinone => Menaquinol. Menaquinone + H+ + NADH <=> Menaquinol + NAD+ (R02964, EC 1.6.5.2). Catalysed by NAD(P)H dehydrogenase (quinone): wrbA.
* 4-Amino-5-hydroxymethyl-2-methylpyrimidine => 4-Amino-2-methyl-5-(phosphooxymethyl)pyrimidine. ATP + 4-Amino-5-hydroxymethyl-2-methylpyrimidine <=> ADP + 4-Amino-2-methyl-5-(phosphooxymethyl)pyrimidine (R03471, EC 2.7.1.49). Catalysed by hydroxymethylpyrimidine/phosphomethylpyrimidine kinase: thiD.
* Cob(I)alamin => Cobamide coenzyme. ATP + Cob(I)alamin <=> Triphosphate + Cobamide coenzyme (R01492, EC 2.5.1.17). Catalysed by cob(I)alamin adenosyltransferase: cobO.
